Phenylalanine metabolism in an organism or community that the file does not name
Subsystem of matlab_r5 (LabFisUFV/lista-GEM), a genome-scale metabolic model of an organism or community that the file does not name. It holds 18 reactions and 14 genes.
The model file names no subsystems; reactions are grouped by the subsystem or pathway that their identifiers have in BiGG, VMH, KEGG or MetaCyc, so a group may be only a fragment of its pathway.

1. aldehyde dehydrogenase (3-aminopropanal, NAD) (r_0172), EC 1.2.1.3
   3-aminopropanal + H2O + NAD → beta-alanine + 2 H+ + NADH  (cytoplasm)
   Genes: ODQ69510.1 or ODQ70419.1 or ODQ72007.1 or ODQ73381.1 or ODQ75322.1 or ODQ69191.1 or ODQ69510.1 or ODQ70419.1 or ODQ72007.1 or ODQ73381.1 or ODQ75322.1 or ODQ70788.1 or ODQ69191.1 or ODQ69510.1 or ODQ70419.1 or ODQ72007.1 or ODQ73381.1 or ODQ75322.1
   Note: Included by getModelFromHomology

2. aldehyde dehydrogenase (phenylacetaldehyde, NAD) (r_0185), EC 1.2.1.3
   H2O + NAD + phenylacetaldehyde → 2 H+ + NADH + phenylacetic acid  (cytoplasm)
   Genes: ODQ69510.1 or ODQ70419.1 or ODQ72007.1 or ODQ73381.1 or ODQ75322.1 or ODQ69191.1 or ODQ69510.1 or ODQ70419.1 or ODQ72007.1 or ODQ73381.1 or ODQ75322.1 or ODQ69191.1 or ODQ69510.1 or ODQ70419.1 or ODQ72007.1 or ODQ73381.1 or ODQ75322.1
   Note: Included by getModelFromHomology

3. acetaldehyde dehydrogenase (r_2116), EC 1.2.1.3
   acetaldehyde + H2O + NAD → acetate + H+ + NADH  (cytoplasm)
   Genes: ODQ69191.1 or ODQ69510.1 or ODQ70419.1 or ODQ71777.1 or ODQ72007.1 or ODQ73381.1 or ODQ75322.1 or ODQ69510.1 or ODQ70419.1 or ODQ72007.1 or ODQ73381.1 or ODQ75322.1 or ODQ69191.1 or ODQ69510.1 or ODQ70419.1 or ODQ72007.1 or ODQ73381.1 or ODQ75322.1 or ODQ70788.1 or ODQ69191.1 or ODQ69510.1 or ODQ70419.1 or ODQ72007.1 or ODQ73381.1 or ODQ75322.1
   Note: Included by getModelFromHomology

4. 2-aminoadipate transaminase (r_0018), EC 2.6.1.39, 2.6.1.57, 2.6.1.7
   2-oxoadipic acid + L-glutamate ⇌ 2-oxoglutarate + L-2-aminoadipate  (cytoplasm)
   Genes: ODQ72953.1
   Note: Included by getModelFromHomology

5. aspartate transaminase (r_0216), EC 2.6.1.1
   2-oxoglutarate + L-aspartate ⇌ L-glutamate + oxaloacetate  (cytoplasm)
   Genes: ODQ71164.1 or ODQ72051.1
   Note: Included by getModelFromHomology

6. histidinol-phosphate transaminase (r_0538), EC 2.6.1.9
   3-(imidazol-4-yl)-2-oxopropyl dihydrogen phosphate + L-glutamate → 2-oxoglutarate + L-histidinol phosphate  (cytoplasm)
   Genes: ODQ76348.1
   Note: Included by getModelFromHomology

7. L-erythro-4-hydroxyglutamate:2-oxoglutarate aminotransferase (r_0681), EC 2.6.1.1
   2-oxoglutarate + erythro-4-hydroxy-L-glutamic acid → 4-hydroxy-2-oxoglutarate + L-glutamate  (cytoplasm)
   Genes: ODQ71164.1 or ODQ72051.1
   Note: Included by getModelFromHomology

8. phenylalanine transaminase (r_0851), EC 2.6.1.39, 2.6.1.57
   2-oxoglutarate + L-phenylalanine ⇌ keto-phenylpyruvate + L-glutamate  (cytoplasm)
   Genes: ODQ70471.1 or ODQ70511.1
   Note: Included by getModelFromHomology

9. phenylalanine transaminase (r_2117), EC 2.6.1.57, 2.6.1.7
   L-phenylalanine + pyruvate ⇌ keto-phenylpyruvate + L-alanine  (cytoplasm)
   Genes: ODQ70471.1 or ODQ70511.1
   Note: Included by getModelFromHomology

10. tryptophan transaminase (r_2118), EC 2.6.1.57, 2.6.1.7
   keto-phenylpyruvate + L-tryptophan → indole-3-pyruvate + L-phenylalanine  (cytoplasm)
   Genes: ODQ70471.1 or ODQ70511.1
   Note: Included by getModelFromHomology

11. tyrosine transaminase (r_2119), EC 2.6.1.57, 2.6.1.7
   3-(4-hydroxyphenyl)pyruvate + L-alanine ⇌ L-tyrosine + pyruvate  (cytoplasm)
   Genes: ODQ70471.1 or ODQ70511.1
   Note: Included by getModelFromHomology

12. tyrosine transaminase (r_1063), EC 2.6.1.39, 2.6.1.57
   3-(4-hydroxyphenyl)pyruvate + L-glutamate ⇌ 2-oxoglutarate + L-tyrosine  (cytoplasm)
   Genes: ODQ70471.1 or ODQ70511.1
   Note: Included by getModelFromHomology

13. tryptophan transaminase (r_1056), EC 2.6.1.39, 2.6.1.57
   2-oxoglutarate + L-tryptophan → indole-3-pyruvate + L-glutamate  (cytoplasm)
   Genes: ODQ70471.1 or ODQ70511.1
   Note: Included by getModelFromHomology

14. aspartate transaminase (r_0217), EC 2.6.1.1
   L-glutamate + oxaloacetate → 2-oxoglutarate + L-aspartate  (mitochondrion)
   Genes: ODQ71164.1 or ODQ72051.1
   Note: Included by getModelFromHomology

15. L-erythro-4-hydroxyglutamate:2-oxoglutarate aminotransferase (r_0682), EC 2.6.1.1
   2-oxoglutarate + erythro-4-hydroxy-L-glutamic acid → 4-hydroxy-2-oxoglutarate + L-glutamate  (mitochondrion)
   Genes: ODQ71164.1 or ODQ72051.1
   Note: Included by getModelFromHomology

16. aspartate transaminase (r_0218), EC 2.6.1.1
   2-oxoglutarate + L-aspartate ⇌ L-glutamate + oxaloacetate  (peroxisome)
   Genes: ODQ71164.1 or ODQ72051.1
   Note: Included by getModelFromHomology

17. tyrosine transaminase (r_1065), EC 2.6.1.1
   3-(4-hydroxyphenyl)pyruvate + L-glutamate → 2-oxoglutarate + L-tyrosine  (peroxisome)
   Genes: ODQ71164.1 or ODQ72051.1
   Note: Included by getModelFromHomology

18. L-erythro-4-hydroxyglutamate:2-oxoglutarate aminotransferase (r_0683), EC 2.6.1.1
   2-oxoglutarate + erythro-4-hydroxy-L-glutamic acid → 4-hydroxy-2-oxoglutarate + L-glutamate  (peroxisome)
   Genes: ODQ71164.1 or ODQ72051.1
   Note: Included by getModelFromHomology